One subsystem of output (mishakula-group/BioEMMA_article), a genome-scale metabolic model of an organism or community that the file does not name: 5 reactions and 11 genes.

1. hydrogen:ferredoxin oxidoreductase, EC 1.12.7.2
   2 H+ + 2 Reducedferredoxin → 2 Oxidizedferredoxin + H2  (cytosol)
   Genes: (GJPNBCKF_00769 or GJPNBCKF_01207) and GJPNBCKF_00770 and (GJPNBCKF_00771 or GJPNBCKF_01205) and (GJPNBCKF_00772 or GJPNBCKF_01201) and (GJPNBCKF_00773 or GJPNBCKF_01200) and GJPNBCKF_00774 and GJPNBCKF_01007

2. ferredoxin hydrogenase (chemiosmosis), EC 1.12.7.2
   4 H+ [cytosol] + 2 Reducedferredoxin [cytosol] ⇌ 2 H+ [extracellular space] + 2 Oxidizedferredoxin [cytosol] + H2 [cytosol]
   Genes: (GJPNBCKF_00769 or GJPNBCKF_01207) and GJPNBCKF_00770 and (GJPNBCKF_00771 or GJPNBCKF_01205) and (GJPNBCKF_00772 or GJPNBCKF_01201) and (GJPNBCKF_00773 or GJPNBCKF_01200) and GJPNBCKF_00774 and GJPNBCKF_01007

3. hydrogenase (ubiquinone-8: 2 protons) (periplasm), EC 1.12.7.2
   2 H+ [cytosol] + H2 [cytosol] + Ubiquinone-8 [cytosol] → 2 H+ [extracellular space] + Ubiquinol-8 [cytosol]
   Genes: (GJPNBCKF_00769 or GJPNBCKF_01207) and GJPNBCKF_00770 and (GJPNBCKF_00771 or GJPNBCKF_01205) and (GJPNBCKF_00772 or GJPNBCKF_01201) and (GJPNBCKF_00773 or GJPNBCKF_01200) and GJPNBCKF_00774 and GJPNBCKF_01007

4. Hydrogenase (menaquinone8: 2 protons) (periplasm), EC 1.12.7.2
   2 H+ [cytosol] + H2 [cytosol] + Menaquinone 8 [cytosol] → 2 H+ [extracellular space] + Menaquinol 8 [cytosol]
   Genes: (GJPNBCKF_00769 or GJPNBCKF_01207) and GJPNBCKF_00770 and (GJPNBCKF_00771 or GJPNBCKF_01205) and (GJPNBCKF_00772 or GJPNBCKF_01201) and (GJPNBCKF_00773 or GJPNBCKF_01200) and GJPNBCKF_00774 and GJPNBCKF_01007

5. Hydrogenase (Demethylmenaquinone-8: 2 protons) (periplasm), EC 1.12.7.2
   2 H+ [cytosol] + H2 [cytosol] + 2-Demethylmenaquinone 8 [cytosol] → 2 H+ [extracellular space] + 2-Demethylmenaquinol 8 [cytosol]
   Genes: (GJPNBCKF_00769 or GJPNBCKF_01207) and GJPNBCKF_00770 and (GJPNBCKF_00771 or GJPNBCKF_01205) and (GJPNBCKF_00772 or GJPNBCKF_01201) and (GJPNBCKF_00773 or GJPNBCKF_01200) and GJPNBCKF_00774 and GJPNBCKF_01007

Subsystem: hydrogen production VI